Path2Models BMID000000141032: Nitrogen metabolism
Organism: Ralstonia solanacearum (strain GMI1000)
26 reactions and 44 genes.
The model assigns no subsystems; reactions are grouped by the KEGG pathway of their KEGG reaction, so a group may be only a fragment of its pathway. Arrows are two-way because the pipeline did not curate directions.

- H(+) + L-glutamine zwitterion + ADP + phosphate <=> NH4(+) + ATP + L-glutamate in the intracellular. L-Glutamate:ammonia ligase (ADP-forming) (EC 6.3.1.2), encoded by RSc1258 or RSp0886 or RSp1143 or MetaCyc_GCVU_4390_MONOMER or MetaCyc_GCVU_1279_MONOMER.
- H(+) + 2-oxoglutarate + L-glutamine zwitterion + NADPH <=> NADP(+) + 2 L-glutamate in the intracellular. L-Glutamate:NADP+ oxidoreductase (transaminating) (EC 1.4.1.13), encoded by RSc2964 or RSc2965 or RSc0480 or RSc1096 or RSp0943 or RSp1232 or MetaCyc_GCVU_3013_MONOMER or MetaCyc_GCVU_3014_MONOMER.
- H(+) + NADH(2-) + 2-oxoglutarate + L-glutamine zwitterion <=> NAD(+) + 2 L-glutamate in the intracellular. L-glutamate:NAD+ oxidoreductase (transaminating) (EC 1.4.1.14), encoded by RSc2964 or RSc2965 or RSc0480 or RSc1096 or RSp0943 or RSp1232.
- H2O + NAD(+) + L-glutamate <=> H(+) + NADH(2-) + NH4(+) + 2-oxoglutarate in the intracellular. L-glutamate:NAD+ oxidoreductase (deaminating) (EC 1.4.1.2, 1.4.1.3, 1.4.1.4), encoded by RSc0480 or RSc1096 or RSc2964 or RSc2965 or RSp0943 or RSp1232.
- H2O + NADP(+) + L-glutamate <=> H(+) + NH4(+) + 2-oxoglutarate + NADPH in the intracellular. L-Glutamate:NADP+ oxidoreductase (deaminating) (EC 1.4.1.13, 1.4.1.2, 1.4.1.3, 1.4.1.4), encoded by RSc0480 or RSc1096 or RSc2964 or RSc2965 or RSp0943 or RSp1232 or MetaCyc_GCVU_482_MONOMER or MetaCyc_GCVU_3013_MONOMER or MetaCyc_GCVU_3014_MONOMER.
- 5 H(+) + 3 NADH(2-) + nitrite <=> NH4(+) + 2 H2O + 3 NAD(+) in the intracellular. NIRBD-RXN.c (EC 1.6.6.-, 1.7.1.4), encoded by RS03164 or RSp1221 or RSp1222.
- H(+) + NADH(2-) + nitrate <=> nitrite + H2O + NAD(+) in the intracellular. nitrite:NAD+ oxidoreductase (EC 1.17.3.2, 1.7.1.1, 1.7.1.2), encoded by RSp0974 or RSp0975 or RSp0976 or RSp0977 or RSp1219.
- H2O + dinitrogen oxide + NAD(+) <=> H(+) + NADH(2-) + 2 nitric oxide in the intracellular. nitrous-oxide:NAD+ oxidoreductase (EC 1.7.1.14, 1.7.2.5, 1.7.99.7), encoded by RSp1505.
- H2O + nitric oxide + ferricytochrome c <=> H(+) + nitrite + ferrocytochrome c in the intracellular. nitric-oxide:ferricytochrome-c oxidoreductase (EC 1.7.2.1), encoded by RS03038.
- H2O + 2 ferricytochrome c + dinitrogen <=> 2 H(+) + 2 ferrocytochrome c + dinitrogen oxide in the intracellular. nitrogen:ferricytochrome-c oxidoreductase (N2O-forming) (EC 1.7.2.4), encoded by RSp1368.
- H2O + 2 ferricytochrome c + dinitrogen oxide <=> 2 H(+) + 2 nitric oxide + 2 ferrocytochrome c in the intracellular. nitrous-oxide:ferricytochrome-c oxidoreductase (EC 1.7.2.5), encoded by RSp1505.
- 6 H(+) + nitrite + 6 ferrocytochrome c <=> NH4(+) + 2 H2O + 6 ferricytochrome c in the intracellular. ammonia:ferricytochrome-c oxidoreductase (EC 1.7.2.2), encoded by RS03164 or RSp1221 or RSp1222.
- 5 H(+) + nitrite + 3 NADPH <=> NH4(+) + 2 H2O + 3 NADP(+) in the intracellular. Nitrite reductase (NAD(P)H) (EC 1.7.1.4), encoded by RS03164 or RSp1221 or RSp1222 or MetaCyc_GCVU_4730_MONOMER or MetaCyc_GCVU_4731_MONOMER.
- H(+) + nitrate + NADPH <=> nitrite + H2O + NADP(+) in the intracellular. nitrite:NADP+ oxidoreductase (EC 1.7.1.1, 1.7.1.2, 1.7.1.3), encoded by RSp0974 or RSp0975 or RSp0976 or RSp0977 or RSp1219.
- H2O + NADP(+) + dinitrogen oxide <=> H(+) + 2 nitric oxide + NADPH in the intracellular. nitrous-oxide:NADP+ oxidoreductase (EC 1.7.1.14, 1.7.2.5), encoded by RSp1505 or MetaCyc_GCVU_5014_MONOMER.
- H2O + nitric oxide + an oxidized azurin <=> H(+) + nitrite + a reduced azurin in the intracellular. nitric-oxide:oxidized azurin oxidoreductase (EC 1.7.2.1), encoded by RS03038.
- nitrite + H2O + an oxidized electron acceptor <=> nitrate + AH2 in the intracellular. nitrite:acceptor oxidoreductase (EC 1.7.99.4), encoded by RSp0974 or RSp0975 or RSp0976 or RSp0977 or RSp1219 or MetaCyc_GCVU_4483_MONOMER or MetaCyc_GCVU_4484_MONOMER or MetaCyc_GCVU_4485_MONOMER or MetaCyc_GCVU_4486_MONOMER or MetaCyc_GCVU_4728_MONOMER.
- nitrite + 2 oxidized ferredoxin + H2O <=> 2 reduced ferredoxin + nitrate in the intracellular. nitrite:ferredoxin oxidoreductase (EC 1.7.7.2), encoded by RSp0974 or RSp0975 or RSp0976 or RSp0977 or RSp1219.
- 7 H(+) + nitrite + 6 reduced ferredoxin <=> NH4(+) + 6 oxidized ferredoxin + 2 H2O in the intracellular. Ammonia:ferredoxin oxidoreductase (EC 1.7.7.1), encoded by RS03164 or RSp1221 or RSp1222.
- 2 H2O + a nitrile <=> NH4(+) + fatty acid anion in the intracellular. Nitrile aminohydrolase (EC 3.5.5.1, 3.5.5.2, 3.5.5.5, 3.5.5.7), encoded by RSc2658 or MetaCyc_GCVU_1857_MONOMER or MetaCyc_GCVU_2700_MONOMER.
- H2O + dinitrogen oxide <=> NH4(+) + nitric oxide in the intracellular. R09809 (EC 1.7.1.14), encoded by RSp1505.
- 2 H(+) + carbamate <=> CO(2) + NH4(+) in the intracellular. carbamate hydro-lyase (EC 3.5.1.110, 4.2.1.104), no gene assigned.
- H(+) + bicarbonate <=> CO(2) + H2O in the intracellular. carbonate hydro-lyase (carbon-dioxide-forming) (EC 1.6.5.4, 4.2.1.1), encoded by RS03010 or RSc0277 or MetaCyc_GCVU_3615_MONOMER or MetaCyc_GCVU_278_MONOMER.
- H(+) + CO(2) + carbamate <=> H(+) + isocyanic acid + bicarbonate in the intracellular. Cyanate C-N-lyase (EC 4.2.1.104), encoded by RS02188.
- dinitrogen oxide + dinitrogen <=> hydrogen azide + nitric oxide in the intracellular. R09808 (EC 1.7.1.14), encoded by RSp1505.
- H(+) + nitrite + H2O + flavin mononucleotide + acetaldehyde <=> FMNH2 + nitroethane + dioxygen in the intracellular. ethylnitronate:oxygen 2-oxidoreductase (nitrite-forming) (EC 1.13.12.16), encoded by RS05464 or RSc0114 or RSc0255.

Genes: RSc2964, RSc2965, RSc0480, RSc1096, RSp0943, RSp1232, MetaCyc_GCVU_3013_MONOMER, MetaCyc_GCVU_3014_MONOMER, MetaCyc_GCVU_482_MONOMER, RSc1258, RSp0886, RSp1143, MetaCyc_GCVU_4390_MONOMER, MetaCyc_GCVU_1279_MONOMER, RSp0974, RSp0975, RSp0976, RSp0977, RSp1219, MetaCyc_GCVU_4483_MONOMER, MetaCyc_GCVU_4484_MONOMER, MetaCyc_GCVU_4485_MONOMER, MetaCyc_GCVU_4486_MONOMER, MetaCyc_GCVU_4728_MONOMER, RS05464, RSc0114, RSc0255, RS03164, RSp1221, RSp1222, MetaCyc_GCVU_4730_MONOMER, MetaCyc_GCVU_4731_MONOMER, RS03038, RSp1368, RSc2658, MetaCyc_GCVU_1857_MONOMER, MetaCyc_GCVU_2700_MONOMER, RS03010, RSc0277, MetaCyc_GCVU_3615_MONOMER, MetaCyc_GCVU_278_MONOMER, RS02188, RSp1505, MetaCyc_GCVU_5014_MONOMER